Reactions with no subsystem in Lactobacillus jensenii (part 2 of 2)
Subsystem of Lactobacillus jensenii 115-3-CHN (Tjmoutinho/Lactobacillus), a genome-scale metabolic model of Lactobacillus jensenii. It holds 238 reactions and 166 genes.

114. D-glucose-6-phosphate aldose-ketose-isomerase, EC 5.3.1.9
   D-glucose-6-phosphate <=> D-fructose-6-phosphate  (cytosol)
   Genes: 575605_._3_._peg_._610

115. Maltodextrin glucosidase (maltoheptaose)
   H2O + Maltoheptaose <=> D-Glucose + Maltohexaose  (cytosol)
   Genes: 575605_._3_._peg_._1190

116. RNA transcription
   => RNA transcription  (cytosol)
   Genes: 575605_._3_._peg_._1082 and 575605_._3_._peg_._1083 and 575605_._3_._peg_._1131 and 575605_._3_._peg_._166 and 575605_._3_._peg_._244 and 575605_._3_._peg_._286 and 575605_._3_._peg_._884 and 575605_._3_._peg_._917 and 575605_._3_._peg_._918

117. CDP-diacylglycerol synthetase (n-C12:0), EC 2.7.7.41
   CTP + 1,2-didodecanoyl-sn-glycerol 3-phosphate <=> PPi + H+ + CDP-1,2-didodecanoylglycerol  (cytosol)
   Genes: 575605_._3_._peg_._249

118. alpha-D-Hexose 1-phosphate 1,6-phosphomutase, EC 5.4.2.2
   alpha-D-Hexose 1-phosphate <=> alpha-D-Hexose 6-phosphate  (cytosol)
   Genes: 575605_._3_._peg_._1193

119. aminopeptidase, EC 3.4.13.18
   H2O + Ala-Leu => L-Alanine + L-Leucine  (cytosol)
   Genes: 575605_._3_._peg_._513 or 575605_._3_._peg_._319

120. isotetradecanoyl-lipoteichoic acid synthesis (n=24), linked, unsubstituted, EC 2.7.8.12
   24 CDPglycerol + Diglucosyl-1,2 diisotetradecanoylglycerol <=> 24 CMP + 24 H+ + Isotetradecanoyllipoteichoic acid (n=24), linked, unsubstituted  (cytosol)
   Genes: 575605_._3_._peg_._1214

121. isotetradecanoyl-lipoteichoic acid synthesis (n=24), unlinked, D-alanine substituted
   24 ATP + 24 D-Alanine + Isotetradecanoyllipoteichoic acid (n=24), linked, unsubstituted => 24 PPi + 24 AMP + 48 H+ + Isotetradecanoyllipoteichoic acid (n=24), linked, D-alanine substituted  (cytosol)
   Genes: 575605_._3_._peg_._1168

122. isotetradecanoyl-lipoteichoic acid synthesis (n=24), linked, glucose substituted, EC 2.4.1.52
   24 UDP-glucose + Isotetradecanoyllipoteichoic acid (n=24), linked, unsubstituted <=> 24 UDP + Isotetradecanoyllipoteichoic acid (n=24), linked, glucose substituted  (cytosol)
   Genes: 575605_._3_._peg_._1217

123. Secondary_alcohol:NAD+ oxidoreductase, EC 1.1.1.1
   NAD + Secondary alcohol <=> NADH + H+ + Ketone  (cytosol)
   Genes: 575605_._3_._peg_._557 or 575605_._3_._peg_._558 or 575605_._3_._peg_._559 or 575605_._3_._peg_._750

124. Protein biosynthesis
   => Protein biosynthesis  (cytosol)
   Genes: (575605_._3_._peg_._12 or 575605_._3_._peg_._897) and (575605_._3_._peg_._582 or 575605_._3_._peg_._852) and 575605_._3_._peg_._1119 and 575605_._3_._peg_._1121 and 575605_._3_._peg_._1123 and 575605_._3_._peg_._1130 and 575605_._3_._peg_._1228 and 575605_._3_._peg_._1229 and 575605_._3_._peg_._1230 and 575605_._3_._peg_._1265 and 575605_._3_._peg_._127 and 575605_._3_._peg_._1323 and 575605_._3_._peg_._1340 and 575605_._3_._peg_._144 and 575605_._3_._peg_._168 and 575605_._3_._peg_._169 and 575605_._3_._peg_._176 and 575605_._3_._peg_._188 and 575605_._3_._peg_._189 and 575605_._3_._peg_._254 and 575605_._3_._peg_._273 and 575605_._3_._peg_._276 and 575605_._3_._peg_._298 and 575605_._3_._peg_._305 and 575605_._3_._peg_._320 and 575605_._3_._peg_._321 and 575605_._3_._peg_._553 and 575605_._3_._peg_._555 and 575605_._3_._peg_._556 and 575605_._3_._peg_._577 and 575605_._3_._peg_._578 and 575605_._3_._peg_._636 and 575605_._3_._peg_._641 and 575605_._3_._peg_._664 and 575605_._3_._peg_._691 and 575605_._3_._peg_._692 and 575605_._3_._peg_._720 and 575605_._3_._peg_._845 and 575605_._3_._peg_._848 and 575605_._3_._peg_._857 and 575605_._3_._peg_._860 and 575605_._3_._peg_._877 and 575605_._3_._peg_._878 and 575605_._3_._peg_._883 and 575605_._3_._peg_._885 and 575605_._3_._peg_._886 and 575605_._3_._peg_._887 and 575605_._3_._peg_._891 and 575605_._3_._peg_._892 and 575605_._3_._peg_._893 and 575605_._3_._peg_._894 and 575605_._3_._peg_._895 and 575605_._3_._peg_._896 and 575605_._3_._peg_._898 and 575605_._3_._peg_._899 and 575605_._3_._peg_._900 and 575605_._3_._peg_._901 and 575605_._3_._peg_._902 and 575605_._3_._peg_._903 and 575605_._3_._peg_._904 and 575605_._3_._peg_._905 and 575605_._3_._peg_._906 and 575605_._3_._peg_._907 and 575605_._3_._peg_._908 and 575605_._3_._peg_._909 and 575605_._3_._peg_._910 and 575605_._3_._peg_._911 and 575605_._3_._peg_._914 and 575605_._3_._peg_._915 and 575605_._3_._peg_._927 and 575605_._3_._peg_._931 and 575605_._3_._peg_._942 and 575605_._3_._peg_._980 and 575605_._3_._peg_._984 and 575605_._3_._peg_._992

125. CDP-diacylglycerol synthetase (n-C16:1), EC 2.7.7.41
   CTP + 1,2-dihexadec-9-enoyl-sn-glycerol 3-phosphate <=> PPi + H+ + CDP-1,2-dihexadec-9-enoylglycerol  (cytosol)
   Genes: 575605_._3_._peg_._249

126. anteisopentadecanoyl-phosphatidate cytidylyltransferase, EC 2.7.7.41
   CTP + 1,2-dianteisopentadecanoyl-sn-glycerol 3-phosphate <=> PPi + H+ + CDP-1,2-dianteisopentadecanoylglycerol  (cytosol)
   Genes: 575605_._3_._peg_._249

127. Maltodextrin glucosidase (dextrin)
   5 H2O + Dextrin => 6 D-Glucose  (cytosol)
   Genes: 575605_._3_._peg_._1190

128. UDPglucosamine 4-epimerase, EC 5.1.3.16
   UDP-glucosamine <=> UDP-galactosamine  (cytosol)
   Genes: 575605_._3_._peg_._1170 or 575605_._3_._peg_._498

129. Arbutin 6-phosphate glucohydrolase, EC 3.2.1.86
   H2O + Arbutin-6P <=> D-glucose-6-phosphate + Quinol  (cytosol)
   Genes: 575605_._3_._peg_._1454 or 575605_._3_._peg_._784

130. O-Acylcarnitine acylhydrolase, EC 3.1.1.28
   H2O + O-Acylcarnitine <=> Carboxylic acid + H+ + Carnitine  (cytosol)
   Genes: 575605_._3_._peg_._475

131. 6-phospho-beta-glucosidase
   H2O + Salicin-6P => D-glucose-6-phosphate + Saligenin  (cytosol)
   Genes: 575605_._3_._peg_._1454 or 575605_._3_._peg_._784

132. citrate oxaloacetate-lyase (forming acetate from the pro-S carboxymethyl group of citrate), EC 4.1.3.6
   Citrate <=> Acetate + Oxaloacetate  (cytosol)
   Genes: 575605_._3_._peg_._198 or 575605_._3_._peg_._197 or 575605_._3_._peg_._199

133. ATP:erythritol 4-phosphotransferase, EC 2.7.1.27
   ATP + Phycite <=> ADP + D-Erythritol 4-phosphate  (cytosol)
   Genes: 575605_._3_._peg_._1187

134. rxn04132
   H2O + 5-Hydroxyisourate => CO2 + H+ + (R)-Allantoin  (cytosol)

135. anteisopentadecanoyl-lipoteichoic acid synthesis (n=24), linked, unsubstituted, EC 2.7.8.12
   24 CDPglycerol + Diglucosyl-1,2 dianteisopentadecanoylglycerol <=> 24 CMP + 24 H+ + Anteisopentadecanoyllipoteichoic acid (n=24), linked, unsubstituted  (cytosol)
   Genes: 575605_._3_._peg_._1214

136. anteisopentadecanoyl-lipoteichoic acid synthesis (n=24), linked, glucose substituted, EC 2.4.1.52
   24 UDP-glucose + Anteisopentadecanoyllipoteichoic acid (n=24), linked, unsubstituted <=> 24 UDP + Anteisopentadecanoyllipoteichoic acid (n=24), linked, glucose substituted  (cytosol)
   Genes: 575605_._3_._peg_._1217

137. anteisopentadecanoyl-lipoteichoic acid synthesis (n=24), unlinked, D-alanine substituted
   24 ATP + 24 D-Alanine + Anteisopentadecanoyllipoteichoic acid (n=24), linked, unsubstituted => 24 PPi + 24 AMP + 47 H+ + Anteisopentadecanoyllipoteichoic acid (n=24), linked, D-alanine substituted  (cytosol)
   Genes: 575605_._3_._peg_._1168

138. ATP:protein-L-histidine N(pi)-phosphotransferase, EC 2.7.13.1
   ATP + Protein histidine <=> ADP + H+ + Protein N-pros-phosphohistidine  (cytosol)
   Genes: 575605_._3_._peg_._394

139. CDP-diacylglycerol synthetase (n-C18:1), EC 2.7.7.41
   CTP + 1,2-dioctadec-11-enoyl-sn-glycerol 3-phosphate <=> PPi + H+ + CDP-1,2-dioctadec-11-enoylglycerol  (cytosol)
   Genes: 575605_._3_._peg_._249

140. rxn06750, EC 2.4.99.8
   CMP-N-acetylneuraminate + GM2 <=> CMP + H+ + GD2  (cytosol)
   Genes: 575605_._3_._peg_._312

141. CDP-diacylglycerol synthetase (n-C16:0), EC 2.7.7.41
   CTP + 1,2-dihexadecanoyl-sn-glycerol 3-phosphate <=> PPi + H+ + CDP-1,2-dihexadecanoylglycerol  (cytosol)
   Genes: 575605_._3_._peg_._249

142. [Protein]-L-serine epimerase, EC 5.1.1.16
   Protein serine <=> [Protein]-D-serine  (cytosol)
   Genes: 575605_._3_._peg_._1272

143. ADP:D-ribose-5-phosphate adenylyltransferase, EC 2.7.7.35
   ADP + ribose-5-phosphate <=> Phosphate + ADPribose  (cytosol)
   Genes: 575605_._3_._peg_._1213

144. isopentadecanoyl-lipoteichoic acid synthesis (n=24), linked, unsubstituted, EC 2.7.8.12
   24 CDPglycerol + Diglucosyl-1,2 diisopentadecanoylglycerol <=> 24 CMP + 24 H+ + Isopentadecanoyllipoteichoic acid (n=24), linked, unsubstituted  (cytosol)
   Genes: 575605_._3_._peg_._1214

145. isopentadecanoyl-lipoteichoic acid synthesis (n=24), linked, glucose substituted, EC 2.4.1.52
   24 UDP-glucose + Isopentadecanoyllipoteichoic acid (n=24), linked, unsubstituted <=> 24 UDP + Isopentadecanoyllipoteichoic acid (n=24), linked, glucose substituted  (cytosol)
   Genes: 575605_._3_._peg_._1217

146. isopentadecanoyl-lipoteichoic acid synthesis (n=24), unlinked, D-alanine substituted
   24 ATP + 24 D-Alanine + Isopentadecanoyllipoteichoic acid (n=24), linked, unsubstituted => 24 PPi + 24 AMP + 48 H+ + Isopentadecanoyllipoteichoic acid (n=24), linked, D-alanine substituted  (cytosol)
   Genes: 575605_._3_._peg_._1168

147. CMP-N-acetylneuraminate:alpha-N-acetylneuraminyl-2,3-beta-D-galactoside alpha-2,8-N-acetylneuraminyltransferase, EC 2.4.99.8
   CMP-N-acetylneuraminate + alpha-N-Acetylneuraminyl-2,3-beta-D-galactosyl-R <=> CMP + H+ + alpha-N-Acetylneuraminyl-2,8-alpha-N-acetylneuraminyl-2,3-beta-D- galactosyl-R  (cytosol)
   Genes: 575605_._3_._peg_._312

148. Lysolecithin 2,3-acylmutase, EC 5.4.1.1
   3-Lysolecithin <=> 2-Lysolecithin  (cytosol)
   Genes: 575605_._3_._peg_._415

149. isopentadecanoyl-phosphatidate cytidylyltransferase, EC 2.7.7.41
   CTP + 1,2-diisopentadecanoyl-sn-glycerol 3-phosphate <=> PPi + H+ + CDP-1,2-diisopentadecanoylglycerol  (cytosol)
   Genes: 575605_._3_._peg_._249

150. 3-Hydroxy-2-methylpropanoate:NAD+ oxidoreductase, EC 1.1.1.31
   NAD + 3-Hydroxyisobutyrate <=> NADH + H+ + 3-Oxo-2-methylpropanoate  (cytosol)
   Genes: 575605_._3_._peg_._1308

151. 6-phospho-beta-D-glucosyl-(1->4)-D-glucose 6-phosphoglucohydrolase, EC 3.2.1.86
   H2O + cellobiose 6-phoshate => D-Glucose + D-glucose-6-phosphate  (cytosol)
   Genes: (575605_._3_._peg_._1454 or 575605_._3_._peg_._784) or (575605_._3_._peg_._1454 or 575605_._3_._peg_._784)

152. myristoyl-lipoteichoic acid synthesis (n=24), linked, unsubstituted, EC 2.7.8.12
   24 CDPglycerol + Diglucosyl-1,2 dimyristoylglycerol <=> 24 CMP + 24 H+ + Myristoyllipoteichoic acid (n=24), linked, unsubstituted  (cytosol)
   Genes: 575605_._3_._peg_._1214

153. myristoyl-lipoteichoic acid synthesis (n=24), unlinked, D-alanine substituted
   24 ATP + 24 D-Alanine + Myristoyllipoteichoic acid (n=24), linked, unsubstituted => 24 PPi + 24 AMP + 50 H+ + Myristoyllipoteichoic acid (n=24), linked, D-alanine substituted  (cytosol)
   Genes: 575605_._3_._peg_._1168

154. myristoyl-lipoteichoic acid synthesis (n=24), linked, glucose substituted, EC 2.4.1.52
   24 UDP-glucose + Myristoyllipoteichoic acid (n=24), linked, unsubstituted <=> 24 UDP + Myristoyllipoteichoic acid (n=24), linked, glucose substituted  (cytosol)
   Genes: 575605_._3_._peg_._1217

155. Undecaprenyl-diphospho-N-acetylmuramoyl-(N-acetylglucosamine)-, EC 6.3.1.2
   ATP + NH3 + Undecaprenyl-diphospho-N-acetylmuramoyl--N-acetylglucosamine-L-ala-D-glu-meso-2-6-diaminopimeloyl-D-ala-D-ala => ADP + Phosphate + H+ + Undecaprenyl-diphospho-N-acetylmuramoyl-(N-acetylglucosamine)-L-alanyl-D-glutaminyl-meso-2,6-diaminopimeloyl-D-alanyl-D-alanine  (cytosol)
   Genes: 575605_._3_._peg_._590

156. CDP-glycerol:poly(glycerophosphate) glycerophosphotransferase, EC 2.7.8.12
   45 CDPglycerol + N-Acetyl-beta-D-mannosaminyl-1,4-N-acetyl-D- glucosaminyldiphosphoundecaprenol <=> 45 CMP + 45 H+ + Prenol-45n teichoic acid  (cytosol)
   Genes: 575605_._3_._peg_._1214 and 575605_._3_._peg_._1214

157. Poly(glycerol-phosphate) alpha-glucosyltransferase, EC 2.4.1.52
   45 UDP-glucose + Prenol-45n teichoic acid <=> 45 UDP + Prenol-45n teichoic acid-glucose substituted  (cytosol)
   Genes: 575605_._3_._peg_._1217

158. D-alanine-poly(phosphoribitol) ligase, EC 6.1.1.13
   45 ATP + 45 D-Alanine + Prenol-45n teichoic acid => 45 PPi + 45 AMP + 90 H+ + Prenol-45n teichoic acid-alanine substituted  (cytosol)
   Genes: 575605_._3_._peg_._1165 and 575605_._3_._peg_._1166 and 575605_._3_._peg_._1168

159. adenylate kinase (Inorganic triphosphate)
   AMP + Triphosphate <=> ADP + PPi  (cytosol)
   Genes: 575605_._3_._peg_._889

160. rxn04133
   H2O + 5-Hydroxyisourate => CO2 + H+ + Allantoin  (cytosol)

161. palmitoyl-lipoteichoic acid synthesis (n=24), linked, unsubstituted, EC 2.7.8.12
   24 CDPglycerol + Diglucosyl-1,2 dipalmitoylglycerol <=> 24 CMP + 24 H+ + Palmitoyllipoteichoic acid (n=24), linked, unsubstituted  (cytosol)
   Genes: 575605_._3_._peg_._1214

162. palmitoyl-lipoteichoic acid synthesis (n=24), linked, glucose substituted, EC 2.4.1.52
   24 UDP-glucose + Palmitoyllipoteichoic acid (n=24), linked, unsubstituted <=> 24 UDP + Palmitoyllipoteichoic acid (n=24), linked, glucose substituted  (cytosol)
   Genes: 575605_._3_._peg_._1217

163. palmitoyl-lipoteichoic acid synthesis (n=24), unlinked, D-alanine substituted
   24 ATP + 24 D-Alanine + Palmitoyllipoteichoic acid (n=24), linked, unsubstituted => 24 PPi + 24 AMP + 48 H+ + Palmitoyllipoteichoic acid (n=24), linked, D-alanine substituted  (cytosol)
   Genes: 575605_._3_._peg_._1168

164. hydrogen peroxide reductase (thioredoxin), EC 1.11.1.-
   H2O2 + trdrd => 2 H2O + trdox  (cytosol)
   Genes: Thioredoxin

165. rxn06759, EC 2.4.99.8
   CMP-N-acetylneuraminate + GM1 <=> CMP + H+ + GD1b  (cytosol)
   Genes: 575605_._3_._peg_._312

166. CDP-diacylglycerol synthetase (n-C14:0), EC 2.7.7.41
   CTP + 1,2-ditetradecanoyl-sn-glycerol 3-phosphate <=> PPi + H+ + CDP-1,2-ditetradecanoylglycerol  (cytosol)
   Genes: 575605_._3_._peg_._249

167. (S)-2-methylbutanoyl-CoA:oxygen 2,3-oxidoreductase, EC 1.3.99.2
   2 H2O + 2 Tiglyl-CoA => O2 + 2 2-Methylbutyryl-CoA  (cytosol)

168. 2-methylbutanoyl-CoA:[acyl-carrier-protein] transferase, EC 2.3.1.0
   2-Methylbutyryl-CoA + ACP => CoA + H+ + 2-methylbutyryl-ACP  (cytosol)

169. 4-methyl-3-oxo-hexanoyl-ACP:malonyl-[acyl-carrier-protein] C-acyltransferase (decarboxylating), EC 2.3.1.0
   Malonyl-acyl-carrierprotein- + 2-methylbutyryl-ACP => CO2 + ACP + 4-methyl-3-oxo-hexanoyl-ACP  (cytosol)

170. Fatty acid biosynthesis (n-C18:0)
   8 H2O + 16 NADP + 7 CO2 + 7 ACP + Octadecanoyl-ACP => 16 NADPH + 15 H+ + Acetoacetyl-ACP + 7 Malonyl-acyl-carrierprotein-  (cytosol)

171. 13-methyl-tetra-decanoyl-ACP:malonyl-[acyl-carrier-protein] C-acyltransferase (decarboxylating), EC 2.3.1.0
   Malonyl-acyl-carrierprotein- + 13-methyl-tetra-decanoyl-ACP => CO2 + ACP + 15-methyl-3-oxo-hexa-decanoyl-ACP  (cytosol)

172. 3-methylbutanoyl-CoA:[acyl-carrier-protein] transferase, EC 2.3.1.0
   Isovaleryl-CoA + ACP => CoA + H+ + isovaleryl-ACP  (cytosol)

173. 3-methylbutanoyl-ACP:malonyl-[acyl-carrier-protein] C-acyltransferase (decarboxylating), EC 2.3.1.0
   Malonyl-acyl-carrierprotein- + isovaleryl-ACP => CO2 + ACP + 5-methyl-3-oxo-hexanoyl-ACP  (cytosol)

174. 5-methyl-3-oxo-hexanoyl-ACP:NADP+ oxidoreductase, EC 1.1.1.0
   NADPH + H+ + 5-methyl-3-oxo-hexanoyl-ACP => NADP + 5-methyl-3-hydroxy-hexanoyl-ACP  (cytosol)

175. 5-methyl-3-hydroxy-hexanoyl-ACP hydro-lyase, EC 4.2.1.0
   5-methyl-3-hydroxy-hexanoyl-ACP => H2O + 5-methyl-trans-hex-2-enoyl-ACP  (cytosol)

176. 5-methyl-trans-hex-2-enoyl-ACP:NAD+ oxidoreductase (A-specific), EC 1.3.1.0
   NADH + H+ + 5-methyl-trans-hex-2-enoyl-ACP => NAD + 5-methyl-hexanoyl-ACP  (cytosol)

177. 5-methyl-hexanoyl-ACP:malonyl-[acyl-carrier-protein] C-acyltransferase (decarboxylating), EC 2.3.1.0
   Malonyl-acyl-carrierprotein- + 5-methyl-hexanoyl-ACP => CO2 + ACP + 7-methyl-3-oxo-octanoyl-ACP  (cytosol)

178. 7-methyl-3-oxo-octanoyl-ACP:NADP+ oxidoreductase, EC 1.1.1.0
   NADPH + H+ + 7-methyl-3-oxo-octanoyl-ACP => NADP + 7-methyl-3-hydroxy-octanoyl-ACP  (cytosol)

179. 7-methyl-3-hydroxy-octanoyl-ACP hydro-lyase, EC 4.2.1.0
   7-methyl-3-hydroxy-octanoyl-ACP => H2O + 7-methyl-trans-oct-2-enoyl-ACP  (cytosol)

180. 7-methyl-trans-oct-2-enoyl-ACP:NADP+ oxidoreductase (A-specific), EC 1.3.1.0
   NADPH + H+ + 7-methyl-trans-oct-2-enoyl-ACP => NADP + 7-methyl-octanoyl-ACP  (cytosol)

181. 7-methyl-octanoyl-ACP:malonyl-[acyl-carrier-protein] C-acyltransferase (decarboxylating), EC 2.3.1.0
   Malonyl-acyl-carrierprotein- + 7-methyl-octanoyl-ACP => CO2 + ACP + 9-methyl-3-oxo-decanoyl-ACP  (cytosol)

182. 9-methyl-3-oxo-decanoyl-ACP:NADP+ oxidoreductase, EC 1.1.1.0
   NADPH + H+ + 9-methyl-3-oxo-decanoyl-ACP => NADP + 9-methyl-3-hydroxy-decanoyl-ACP  (cytosol)

183. 9-methyl-3-hydroxy-decanoyl-ACP hydro-lyase, EC 4.2.1.0
   9-methyl-3-hydroxy-decanoyl-ACP => H2O + 9-methyl-trans-dec-2-enoyl-ACP  (cytosol)

184. 9-methyl-trans-dec-2-enoyl-ACP:NADP+ oxidoreductase (A-specific), EC 1.3.1.0
   NADPH + H+ + 9-methyl-trans-dec-2-enoyl-ACP => NADP + 9-methyl-decanoyl-ACP  (cytosol)

185. 9-methyl-decanoyl-ACP:malonyl-[acyl-carrier-protein] C-acyltransferase (decarboxylating), EC 2.3.1.0
   Malonyl-acyl-carrierprotein- + 9-methyl-decanoyl-ACP => CO2 + ACP + 11-methyl-3-oxo-dodecanoyl-ACP  (cytosol)

186. 11-methyl-3-oxo-dodecanoyl-ACP:NADP+ oxidoreductase, EC 1.1.1.0
   NADPH + H+ + 11-methyl-3-oxo-dodecanoyl-ACP => NADP + 11-methyl-3-hydroxy-dodecanoyl-ACP  (cytosol)

187. 11-methyl-3-hydroxy-dodecanoyl-ACP hydro-lyase, EC 4.2.1.0
   11-methyl-3-hydroxy-dodecanoyl-ACP => H2O + 11-methyl-trans-dodec-2-enoyl-ACP  (cytosol)

188. 11-methyl-trans-dodec-2-enoyl-ACP:NADP+ oxidoreductase (A-specific), EC 1.3.1.0
   NADPH + H+ + 11-methyl-trans-dodec-2-enoyl-ACP => NADP + 11-methyl-dodecanoyl-ACP  (cytosol)

189. 11-methyl-dodecanoyl-ACP:malonyl-[acyl-carrier-protein] C-acyltransferase (decarboxylating), EC 2.3.1.0
   Malonyl-acyl-carrierprotein- + 11-methyl-dodecanoyl-ACP => CO2 + ACP + 13-methyl-3-oxo-tetra-decanoyl-ACP  (cytosol)

190. 13-methyl-3-oxo-tetra-decanoyl-ACP:NADP+ oxidoreductase, EC 1.1.1.0
   NADPH + H+ + 13-methyl-3-oxo-tetra-decanoyl-ACP => NADP + 13-methyl-3-hydroxy-tetra-decanoyl-ACP  (cytosol)

191. 13-methyl-3-hydroxy-tetra-decanoyl-ACP hydro-lyase, EC 4.2.1.0
   13-methyl-3-hydroxy-tetra-decanoyl-ACP => H2O + 13-methyl-trans-tetra-dec-2-enoyl-ACP  (cytosol)

192. 13-methyl-trans-tetra-dec-2-enoyl-ACP:NADP+ oxidoreductase (A-specific), EC 1.3.1.0
   NADPH + H+ + 13-methyl-trans-tetra-dec-2-enoyl-ACP => NADP + 13-methyl-tetra-decanoyl-ACP  (cytosol)

193. 15-methyl-3-oxo-hexa-decanoyl-ACP:NADP+ oxidoreductase, EC 1.1.1.0
   NADPH + H+ + 15-methyl-3-oxo-hexa-decanoyl-ACP => NADP + 15-methyl-3-hydroxy-hexa-decanoyl-ACP  (cytosol)

194. 15-methyl-3-hydroxy-hexa-decanoyl-ACP hydro-lyase, EC 4.2.1.0
   15-methyl-3-hydroxy-hexa-decanoyl-ACP => H2O + 15-methyl-trans-hexa-dec-2-enoyl-ACP  (cytosol)

195. 15-methyl-trans-hexa-dec-2-enoyl-ACP:NAD+ oxidoreductase (A-specific), EC 1.3.1.0
   NADH + H+ + 15-methyl-trans-hexa-dec-2-enoyl-ACP => NAD + 15-methyl-hexa-decanoyl-ACP  (cytosol)

196. 15-methyl-hexa-decanoyl-ACP:[acyl-carrier-protein] transferase, EC 2.3.1.0
   CoA + 2 H+ + 15-methyl-hexa-decanoyl-ACP => fa11coa + ACP  (cytosol)

197. 12-methyl-tetra-decanoyl-ACP:malonyl-[acyl-carrier-protein] C-acyltransferase (decarboxylating), EC 2.3.1.0
   Malonyl-acyl-carrierprotein- + 12-methyl-tetra-decanoyl-ACP => CO2 + ACP + 14-methyl-3-oxo-hexa-decanoyl-ACP  (cytosol)

198. 14-methyl-3-oxo-hexa-decanoyl-ACP:NADP+ oxidoreductase, EC 1.1.1.0
   NADPH + H+ + 14-methyl-3-oxo-hexa-decanoyl-ACP => NADP + 14-methyl-3-hydroxy-hexa-decanoyl-ACP  (cytosol)

199. 14-methyl-3-hydroxy-hexa-decanoyl-ACP hydro-lyase, EC 4.2.1.0
   14-methyl-3-hydroxy-hexa-decanoyl-ACP => H2O + 14-methyl-trans-hexa-dec-2-enoyl-ACP  (cytosol)

200. 14-methyl-trans-hexa-dec-2-enoyl-ACP:NADP+ oxidoreductase (A-specific), EC 1.3.1.0
   NADPH + H+ + 14-methyl-trans-hexa-dec-2-enoyl-ACP => NADP + 14-methyl-hexa-decanoyl-ACP  (cytosol)

201. 14-methyl-hexa-decanoyl-ACP:[acyl-carrier-protein] transferase, EC 2.3.1.0
   CoA + 2 H+ + 14-methyl-hexa-decanoyl-ACP => fa12coa + ACP  (cytosol)

202. 14-methyl-trans-hexa-dec-2-enoyl-ACP:NAD+ oxidoreductase (A-specific), EC 1.3.1.0
   NADH + H+ + 14-methyl-trans-hexa-dec-2-enoyl-ACP => NAD + 14-methyl-hexa-decanoyl-ACP  (cytosol)

203. 10-methyl-dodecanoyl-ACP:malonyl-[acyl-carrier-protein] C-acyltransferase (decarboxylating), EC 2.3.1.0
   Malonyl-acyl-carrierprotein- + 10-methyl-dodecanoyl-ACP => CO2 + ACP + 12-methyl-3-oxo-tetra-decanoyl-ACP  (cytosol)

204. 12-methyl-3-oxo-tetra-decanoyl-ACP:NADP+ oxidoreductase, EC 1.1.1.0
   NADPH + H+ + 12-methyl-3-oxo-tetra-decanoyl-ACP => NADP + 12-methyl-3-hydroxy-tetra-decanoyl-ACP  (cytosol)

205. 12-methyl-3-hydroxy-tetra-decanoyl-ACP hydro-lyase, EC 4.2.1.0
   12-methyl-3-hydroxy-tetra-decanoyl-ACP => H2O + 12-methyl-trans-tetra-dec-2-enoyl-ACP  (cytosol)

206. 12-methyl-trans-tetra-dec-2-enoyl-ACP:NADP+ oxidoreductase (A-specific), EC 1.3.1.0
   NADPH + H+ + 12-methyl-trans-tetra-dec-2-enoyl-ACP => NADP + 12-methyl-tetra-decanoyl-ACP  (cytosol)

207. 6-methyl-octanoyl-ACP:malonyl-[acyl-carrier-protein] C-acyltransferase (decarboxylating), EC 2.3.1.0
   Malonyl-acyl-carrierprotein- + 6-methyl-octanoyl-ACP => CO2 + ACP + 8-methyl-3-oxo-decanoyl-ACP  (cytosol)

208. 8-methyl-3-oxo-decanoyl-ACP:NADP+ oxidoreductase, EC 1.1.1.0
   NADPH + H+ + 8-methyl-3-oxo-decanoyl-ACP => NADP + 8-methyl-3-hydroxy-decanoyl-ACP  (cytosol)

209. 8-methyl-3-hydroxy-decanoyl-ACP hydro-lyase, EC 4.2.1.0
   8-methyl-3-hydroxy-decanoyl-ACP => H2O + 8-methyl-trans-dec-2-enoyl-ACP  (cytosol)

210. 8-methyl-trans-dec-2-enoyl-ACP:NADP+ oxidoreductase (A-specific), EC 1.3.1.0
   NADPH + H+ + 8-methyl-trans-dec-2-enoyl-ACP => NADP + 8-methyl-decanoyl-ACP  (cytosol)

211. 8-methyl-decanoyl-ACP:malonyl-[acyl-carrier-protein] C-acyltransferase (decarboxylating), EC 2.3.1.0
   Malonyl-acyl-carrierprotein- + 8-methyl-decanoyl-ACP => CO2 + ACP + 10-methyl-3-oxo-dodecanoyl-ACP  (cytosol)

212. 10-methyl-3-oxo-dodecanoyl-ACP:NADP+ oxidoreductase, EC 1.1.1.0
   NADPH + H+ + 10-methyl-3-oxo-dodecanoyl-ACP => NADP + 10-methyl-3-hydroxy-dodecanoyl-ACP  (cytosol)

213. 10-methyl-3-hydroxy-dodecanoyl-ACP hydro-lyase, EC 4.2.1.0
   10-methyl-3-hydroxy-dodecanoyl-ACP => H2O + 10-methyl-trans-dodec-2-enoyl-ACP  (cytosol)

214. 10-methyl-trans-dodec-2-enoyl-ACP:NADP+ oxidoreductase (A-specific), EC 1.3.1.0
   NADPH + H+ + 10-methyl-trans-dodec-2-enoyl-ACP => NADP + 10-methyl-dodecanoyl-ACP  (cytosol)

215. 4-methyl-hexanoyl-ACP:malonyl-[acyl-carrier-protein] C-acyltransferase (decarboxylating), EC 2.3.1.0
   Malonyl-acyl-carrierprotein- + 4-methyl-hexanoyl-ACP => CO2 + ACP + 6-methyl-3-oxo-octanoyl-ACP  (cytosol)

216. 6-methyl-3-oxo-octanoyl-ACP:NADP+ oxidoreductase, EC 1.1.1.0
   NADPH + H+ + 6-methyl-3-oxo-octanoyl-ACP => NADP + 6-methyl-3-hydroxy-octanoyl-ACP  (cytosol)

217. 6-methyl-3-hydroxy-octanoyl-ACP hydro-lyase, EC 4.2.1.0
   6-methyl-3-hydroxy-octanoyl-ACP => H2O + 6-methyl-trans-oct-2-enoyl-ACP  (cytosol)

218. 6-methyl-trans-oct-2-enoyl-ACP:NADP+ oxidoreductase (A-specific), EC 1.3.1.0
   NADPH + H+ + 6-methyl-trans-oct-2-enoyl-ACP => NADP + 6-methyl-octanoyl-ACP  (cytosol)

219. 4-methyl-3-oxo-hexanoyl-ACP:NADP+ oxidoreductase, EC 1.1.1.0
   NADPH + H+ + 4-methyl-3-oxo-hexanoyl-ACP => NADP + 4-methyl-3-hydroxy-hexanoyl-ACP  (cytosol)

220. 4-methyl-3-hydroxy-hexanoyl-ACP hydro-lyase, EC 4.2.1.0
   4-methyl-3-hydroxy-hexanoyl-ACP => H2O + 4-methyl-trans-hex-2-enoyl-ACP  (cytosol)

221. 4-methyl-trans-hex-2-enoyl-ACP:NADP+ oxidoreductase (A-specific), EC 1.3.1.0
   NADPH + H+ + 4-methyl-trans-hex-2-enoyl-ACP => NADP + 4-methyl-hexanoyl-ACP  (cytosol)

222. TECA4S
   H2O + 30 UDP-glucose + 30 UDP-N-acetyl-D-galactosamine => 30 UDP + 30 H+ + 30 UMP + tcam  (cytosol)

223. 2-octaprenylphenol hydroxylase
   O2 + 2 2-Octaprenylphenol => 2 2-Octaprenyl-6-hydroxyphenol  (cytosol)

224. 2-octaprenyl-6-methoxyphenol hydroxylase
   O2 + 2-Octaprenyl-6-methoxyphenol => H2O + 2-Octaprenyl-6-methoxy-1,4-benzoquinone  (cytosol)

225. Adenosine 3',5'-bisphosphate 3'-phosphohydrolase, EC 3.1.3.7
   H2O + Adenosine 3-5-bisphosphate => Phosphate + AMP  (cytosol)

226. L-Serine hydro-lyase (adding homocysteine), EC 4.2.1.22
   L-Serine + Homocysteine => H2O + Cystathionine  (cytosol)

227. trans-hexaprenyltranstransferase, EC 2.5.1.-, 2.5.1.30
   Isopentenyldiphosphate + all-trans-Hexaprenyl diphosphate => PPi + H+ + all-trans-Heptaprenyl diphosphate  (cytosol)

228. rxn12008, EC 2.5.1.-
   Isopentenyldiphosphate + all-trans-Heptaprenyl diphosphate => PPi + H+ + Farnesylfarnesylgeraniol  (cytosol)

229. Lysophospholipase L1 (2-acylglycerophosphoglycerol, n-C18:0) (periplasm), EC 3.1.1.5
   H+ + ocdca + Glycerophosphoglycerol => H2O + 1-Acyl-sn-glycero-3-phosphoglycerol octadecanoyl  (cytosol)

230. Phospholipase A2 (phosphatidylglycerol, n-C18:0) (periplasm), EC 3.1.1.4
   H+ + ocdca + 1-Acyl-sn-glycero-3-phosphoglycerol octadecanoyl => H2O + Phosphatidylglycerol dioctadecanoyl  (cytosol)

231. stearoyl-cardiolipin synthase
   2 Phosphatidylglycerol dioctadecanoyl => Glycerol + Stearoylcardiolipin (B. subtilis)  (cytosol)

232. Lysophospholipase L2 (2-acylglycerophosphoethanolamine, n-C18:0), EC 3.1.1.5
   H+ + Glycerophosphoethanolamine + ocdca => H2O + 2-Acyl-sn-glycero-3-phosphoethanolamine (n-C18:0)  (cytosol)

233. Phospholipase A1 (phosphatidylethanolamine, n-C18:0) (periplasm), EC 3.1.1.32
   H+ + ocdca + 2-Acyl-sn-glycero-3-phosphoethanolamine (n-C18:0) => H2O + phosphatidylethanolamine dioctadecanoyl  (cytosol)

234. NADH dehydrogenase (menaquinone-8 & 0 protons), EC 1.6.5.3
   NADH + H+ + Menaquinone 8 => NAD + Menaquinol 8  (cytosol)
   Genes: 575605_._3_._peg_._1310

235. L-Lactate dehydrogenase (menaquinone), EC 1.1.2.3
   L-Lactate + Menaquinone 8 => Pyruvate + Menaquinol 8  (cytosol)
   Genes: 575605_._3_._peg_._203

236. S-adenosylmethione:2-demthylmenaquinone methyltransferase (menaquinone 7)
   S-Adenosyl-homocysteine + H+ + Menaquinone 7 => S-Adenosyl-L-methionine + 2dmmq7  (cytosol)

237. S-adenosylmethione:2-demethylmenaquinone methyltransferase
   S-Adenosyl-L-methionine + 2-Demethylmenaquinone 8 => S-Adenosyl-homocysteine + H+ + Menaquinone 8  (cytosol)

238. 1,4-dihydroxy-2-naphthoate octaprenyltransferase
   NADH + CO2 + PPi + H+ + 2dmmq7 => NAD + 1-4-Dihydroxy-2-naphthoate + all-trans-Heptaprenyl diphosphate  (cytosol)